Brevundimonas-naejangsanensis (paromita98/RECONSTRUCTION-OF-GENOME-SCALE-METABOLIC-MODEL): benzoyl-CoA biosynthesis
Organism: Brevundimonas naejangsanensis
60 reactions and 5 genes.

- CoA + 3-Oxoadipyl-CoA → Acetyl-CoA + Succinyl-CoA in the cytosol. Succinyl-CoA:acetyl-CoA C-acyltransferase (EC 2.3.1.9, 2.3.1.16), encoded by NZ_CP032707_1_1318063_1319265 or NZ_CP032707_1_649730_648540. KEGG R00829; MetaNetX MNXR94967.
- Acetyl-CoA + Propionyl-CoA ⇌ CoA + 2-Methylacetoacetyl-CoA in the cytosol. acetyl-CoA:propanoyl-CoA 2-C-acetyltransferase (EC 2.3.1.9, 2.3.1.16), encoded by NZ_CP032707_1_1318063_1319265 or NZ_CP032707_1_649730_648540. KEGG R00927; MetaNetX MNXR95195.
- Acetyl-CoA + Butyryl-CoA ⇌ CoA + 3-Oxohexanoyl-CoA in the cytosol. butanoyl-CoA:acetyl-CoA C-butanoyltransferase (EC 2.3.1.9, 2.3.1.16), encoded by NZ_CP032707_1_1318063_1319265 or NZ_CP032707_1_649730_648540. KEGG R01177; MetaNetX MNXR95196.
- NAD + (S)-Hydroxyhexanoyl-CoA ⇌ H+ + NADH + 3-Oxohexanoyl-CoA in the cytosol. (S)-Hydroxyhexanoyl-CoA:NAD+ oxidoreductase (EC 1.1.1.35), encoded by NZ_CP032707_1_191874_189739 or NZ_CP032707_1_851666_853837. KEGG R04748; MetaNetX MNXR100543.
- Acetyl-CoA + Octanoyl-CoA ⇌ CoA + 3-Oxodecanoyl-CoA in the cytosol. Octanoyl-CoA:acetyl-CoA C-acyltransferase (EC 2.3.1.9, 2.3.1.16), encoded by NZ_CP032707_1_1318063_1319265 or NZ_CP032707_1_649730_648540. KEGG R03778; MetaNetX MNXR95198.
- NAD + (S)-Hydroxydecanoyl-CoA ⇌ H+ + NADH + 3-Oxodecanoyl-CoA in the cytosol. (S)-Hydroxydecanoyl-CoA:NAD+ oxidoreductase (EC 1.1.1.35), encoded by NZ_CP032707_1_191874_189739 or NZ_CP032707_1_851666_853837. KEGG R04743; MetaNetX MNXR100545.
- Acetyl-CoA + Myristoyl-CoA ⇌ CoA + 3-Oxopalmitoyl-CoA in the cytosol. myristoyl-CoA:acetylCoA C-myristoyltransferase (EC 2.3.1.9, 2.3.1.16), encoded by NZ_CP032707_1_1318063_1319265 or NZ_CP032707_1_649730_648540. KEGG R03991; MetaNetX MNXR95203.
- NAD + (S)-3-Hydroxyhexadecanoyl-CoA ⇌ H+ + NADH + 3-Oxopalmitoyl-CoA in the cytosol. (S)-3-Hydroxyhexadecanoyl-CoA:NAD+ oxidoreductase (EC 1.1.1.35), encoded by NZ_CP032707_1_191874_189739 or NZ_CP032707_1_851666_853837. KEGG R04737; MetaNetX MNXR100548.
- Acetyl-CoA + Decanoyl-CoA ⇌ CoA + 3-Oxododecanoyl-CoA in the cytosol. Decanoyl-CoA:acetyl-CoA C-acyltransferase (EC 2.3.1.9, 2.3.1.16), encoded by NZ_CP032707_1_1318063_1319265 or NZ_CP032707_1_649730_648540. KEGG R04742; MetaNetX MNXR95200.
- NAD + (S)-3-Hydroxydodecanoyl-CoA ⇌ H+ + NADH + 3-Oxododecanoyl-CoA in the cytosol. (S)-3-Hydroxydodecanoyl-CoA:NAD+ oxidoreductase (EC 1.1.1.35), encoded by NZ_CP032707_1_191874_189739 or NZ_CP032707_1_851666_853837. KEGG R04741; MetaNetX MNXR100546.
- Acetyl-CoA + Hexanoyl-CoA ⇌ CoA + 3-Oxooctanoyl-CoA in the cytosol. Hexanoyl-CoA:acetyl-CoA C-acyltransferase (EC 2.3.1.9, 2.3.1.16), encoded by NZ_CP032707_1_1318063_1319265 or NZ_CP032707_1_649730_648540. KEGG R04747; MetaNetX MNXR109092.
- NAD + (S)-Hydroxyoctanoyl-CoA ⇌ H+ + NADH + 3-Oxooctanoyl-CoA in the cytosol. (S)-Hydroxyoctanoyl-CoA:NAD+ oxidoreductase (EC 1.1.1.35), encoded by NZ_CP032707_1_191874_189739 or NZ_CP032707_1_851666_853837. KEGG R04745; MetaNetX MNXR100544.
- CoA + Benzoyl acetyl-CoA ⇌ H+ + Acetyl-CoA + Benzoyl-CoA in the cytosol. rxn03796 (EC 2.3.1.9, 2.3.1.16), encoded by NZ_CP032707_1_1318063_1319265 or NZ_CP032707_1_649730_648540. KEGG R05506; MetaNetX MNXR109642.
- Acetyl-CoA + Acyl-CoA ⇌ CoA + 3-Oxoacyl-CoA in the cytosol. Acyl-CoA:acetyl-CoA C-acyltransferase (EC 2.3.1.9, 2.3.1.16), encoded by NZ_CP032707_1_1318063_1319265 or NZ_CP032707_1_649730_648540. KEGG R00391; MetaNetX MNXR100928.
- NAD + (S)-3-Hydroxyacyl-CoA ⇌ H+ + NADH + 3-Oxoacyl-CoA in the cytosol. (3S)-3-Hydroxyacyl-CoA:NAD+ oxidoreductase (EC 1.1.1.35), encoded by NZ_CP032707_1_191874_189739 or NZ_CP032707_1_851666_853837. KEGG R01778; MetaNetX MNXR100551.
- Acetyl-CoA + Lauroyl-CoA ⇌ CoA + 3-Oxotetradecanoyl-CoA in the cytosol. Lauroyl-CoA:acetyl-CoA C-acyltransferase (EC 2.3.1.9, 2.3.1.16), encoded by NZ_CP032707_1_1318063_1319265 or NZ_CP032707_1_649730_648540. KEGG R03858; MetaNetX MNXR95201.
- H+ + NADH + 3-Oxotetradecanoyl-CoA → NAD + (S)-3-Hydroxytetradecanoyl-CoA in the cytosol. (S)-3-Hydroxytetradecanoyl-CoA:NAD+ oxidoreductase (EC 1.1.1.35), encoded by NZ_CP032707_1_191874_189739 or NZ_CP032707_1_851666_853837. KEGG R04739; MetaNetX MNXR100547.
- (S)-3-Hydroxytetradecanoyl-CoA ⇌ H2O + (2E)-Tetradecenoyl-CoA in the cytosol. (S)-3-Hydroxytetradecanoyl-CoA hydro-lyase (EC 4.2.1.17), encoded by NZ_CP032707_1_191874_189739 or NZ_CP032707_1_851666_853837. KEGG R04740; MetaNetX MNXR97891.
- Acetyl-CoA + OPC6-CoA ⇌ CoA + 3-Oxo-OPC8-CoA in the cytosol. rxn07681 (EC 2.3.1.9, 2.3.1.16), encoded by NZ_CP032707_1_1318063_1319265 or NZ_CP032707_1_649730_648540. KEGG R07891; MetaNetX MNXR111474.
- NAD + 3-Hydroxy-OPC8-CoA ⇌ H+ + NADH + 3-Oxo-OPC8-CoA in the cytosol. rxn07680 (EC 1.1.1.35), encoded by NZ_CP032707_1_191874_189739 or NZ_CP032707_1_851666_853837. KEGG R07890; MetaNetX MNXR111473.
- Acetyl-CoA + OPC4-CoA ⇌ CoA + 3-Oxo-OPC6-CoA in the cytosol. rxn07685 (EC 2.3.1.9, 2.3.1.16), encoded by NZ_CP032707_1_1318063_1319265 or NZ_CP032707_1_649730_648540. KEGG R07895; MetaNetX MNXR111478.
- NAD + 3-Hydroxy-OPC6-CoA ⇌ H+ + NADH + 3-Oxo-OPC6-CoA in the cytosol. rxn07684 (EC 1.1.1.35), encoded by NZ_CP032707_1_191874_189739 or NZ_CP032707_1_851666_853837. KEGG R07894; MetaNetX MNXR111477.
- Acetyl-CoA + (+)-7-Isojasmonic acid CoA ⇌ CoA + 3-Oxo-OPC4-CoA in the cytosol. rxn07689 (EC 2.3.1.9, 2.3.1.16), encoded by NZ_CP032707_1_1318063_1319265 or NZ_CP032707_1_649730_648540. KEGG R07899; MetaNetX MNXR111482.
- NAD + 3-Hydroxy-OPC4-CoA ⇌ H+ + NADH + 3-Oxo-OPC4-CoA in the cytosol. rxn07688 (EC 1.1.1.35), encoded by NZ_CP032707_1_191874_189739 or NZ_CP032707_1_851666_853837. KEGG R07898; MetaNetX MNXR111481.
- Acetyl-CoA + (4Z,7Z,10Z,13Z,16Z,19Z)-Docosahexaenoyl-CoA ⇌ CoA + (6Z,9Z,12Z,15Z,18Z,21Z)-3-Oxotetracosahexa-6,9,12,15,18,21-enoyl-CoA in the cytosol. rxn07727 (EC 2.3.1.9, 2.3.1.16), encoded by NZ_CP032707_1_1318063_1319265 or NZ_CP032707_1_649730_648540. KEGG R07937; MetaNetX MNXR111520.
- Acetyl-CoA + (4Z,7Z,10Z,13Z,16Z)-Docosapentaenoyl-CoA ⇌ CoA + (6Z,9Z,12Z,15Z,18Z)-3-Oxotetracosapenta-6,9,12,15,18-enoyl-CoA in the cytosol. rxn07743 (EC 2.3.1.9, 2.3.1.16), encoded by NZ_CP032707_1_1318063_1319265 or NZ_CP032707_1_649730_648540. KEGG R07953; MetaNetX MNXR111536.
- CoA + 7-Methyl-3-oxo-6-octenoyl-CoA ⇌ Acetyl-CoA + 5-Methylhex-4-enoyl-CoA in the cytosol. 7-methyl-3-oxo-6-octenoyl-CoA:acetyl-CoA C-acyltransferase (EC 2.3.1.9, 2.3.1.16), encoded by NZ_CP032707_1_1318063_1319265 or NZ_CP032707_1_649730_648540. KEGG R08091; MetaNetX MNXR111670.
- CoA + 5-Methyl-3-oxo-4-hexenoyl-CoA ⇌ H+ + Acetyl-CoA + Dimethylacryloyl-CoA in the cytosol. 3-methylcrotonyl-CoA:acetyl-CoA C-acyltransferase (EC 2.3.1.9, 2.3.1.16), encoded by NZ_CP032707_1_1318063_1319265 or NZ_CP032707_1_649730_648540. KEGG R08095; MetaNetX MNXR111674.
- 3-Hydroxyisovaleryl-CoA ⇌ H2O + H+ + Dimethylacryloyl-CoA in the cytosol. 3-Hydroxyisopentyl-CoA hydro-lyase (EC 4.2.1.17), encoded by NZ_CP032707_1_191874_189739 or NZ_CP032707_1_851666_853837. KEGG R04137; MetaNetX MNXR97882.
- NAD + (S)-3-Hydroxybutyryl-CoA ⇌ H+ + NADH + Acetoacetyl-CoA in the cytosol. (S)-3-Hydroxybutanoyl-CoA:NAD+ oxidoreductase (EC 1.1.1.35), encoded by NZ_CP032707_1_191874_189739 or NZ_CP032707_1_851666_853837. KEGG R01975; MetaNetX MNXR100541.
- 3-Hydroxypropanoyl-CoA ⇌ H2O + Acrylyl-CoA in the cytosol. 3-Hydroxypropionyl-CoA hydro-lyase (EC 4.2.1.17), encoded by NZ_CP032707_1_191874_189739 or NZ_CP032707_1_851666_853837. KEGG R03045; MetaNetX MNXR100691.
- (S)-3-Hydroxydodecanoyl-CoA ⇌ H2O + (2E)-Dodecenoyl-CoA in the cytosol. (S)-3-Hydroxydodecanoyl-CoA hydro-lyase (EC 4.2.1.17), encoded by NZ_CP032707_1_191874_189739 or NZ_CP032707_1_851666_853837. KEGG R04170; MetaNetX MNXR97890.
- 2-methyl-3-hydroxy-butyryl-CoA ⇌ H2O + Tiglyl-CoA in the cytosol. (2S,3S)-3-Hydroxy-2-methylbutanoyl-CoA hydro-liase (EC 4.2.1.17), encoded by NZ_CP032707_1_191874_189739 or NZ_CP032707_1_851666_853837. KEGG R04204; MetaNetX MNXR97894.
- H2O + H+ + Tiglyl-CoA ⇌ 3-Hydroxy-2-methyl-butyryl-CoA in the cytosol. Enoyl-CoA-hydratase-1 (EC 4.2.1.17), encoded by NZ_CP032707_1_191874_189739 or NZ_CP032707_1_851666_853837.
- H2O + Methacrylyl-CoA ⇌ (S)-3-Hydroxyisobutyryl-CoA in the cytosol. (S)-3-Hydroxyisobutyryl-CoA hydro-lyase (EC 4.2.1.17), encoded by NZ_CP032707_1_191874_189739 or NZ_CP032707_1_851666_853837. MetaNetX MNXR97885.
- (S)-3-Hydroxyhexadecanoyl-CoA ⇌ H2O + (2E)-Hexadecenoyl-CoA in the cytosol. (S)-3-Hydroxyhexadecanoyl-CoA hydro-lyase (EC 4.2.1.17), encoded by NZ_CP032707_1_191874_189739 or NZ_CP032707_1_851666_853837. KEGG R04738; MetaNetX MNXR97892.
- (S)-Hydroxydecanoyl-CoA ⇌ H2O + (2E)-Decenoyl-CoA in the cytosol. (S)-Hydroxydecanoyl-CoA hydro-lyase (EC 4.2.1.17), encoded by NZ_CP032707_1_191874_189739 or NZ_CP032707_1_851666_853837. KEGG R04744; MetaNetX MNXR97889.
- (S)-Hydroxyoctanoyl-CoA ⇌ H2O + (2E)-Octenoyl-CoA in the cytosol. (S)-Hydroxyoctanoyl-CoA hydro-lyase (EC 4.2.1.17), encoded by NZ_CP032707_1_191874_189739 or NZ_CP032707_1_851666_853837. KEGG R04746; MetaNetX MNXR97888.
- (S)-Hydroxyhexanoyl-CoA ⇌ H2O + (2E)-Hexenoyl-CoA in the cytosol. (S)-Hydroxyhexanoyl-CoA hydro-lyase (EC 4.2.1.17), encoded by NZ_CP032707_1_191874_189739 or NZ_CP032707_1_851666_853837. KEGG R04749; MetaNetX MNXR97886.
- NAD + 3alpha,7alpha,24-Trihydroxy-5beta-cholestanoyl-CoA ⇌ H+ + NADH + 3alpha,7alpha-Dihydroxy-5beta-24-oxocholestanoyl-CoA in the cytosol. 3alpha,7alpha,24-trihydroxy-5beta-cholestanoyl-CoA:NAD+ oxidoreductase (EC 1.1.1.35), encoded by NZ_CP032707_1_191874_189739 or NZ_CP032707_1_851666_853837. KEGG R04810; MetaNetX MNXR109134.
- CoA + 3alpha,7alpha-Dihydroxy-5beta-24-oxocholestanoyl-CoA → Propionyl-CoA + Chenodeoxyglycocholoyl-CoA in the cytosol. acetyl-CoA C-acyltransferase, putative / 3-ketoacyl-CoA thiolase, putative (EC 2.3.1.9, 2.3.1.16), encoded by NZ_CP032707_1_1318063_1319265 or NZ_CP032707_1_649730_648540.
- NAD + 3alpha,7alpha,12alpha,24-Tetrahydroxy-5beta-cholestanoyl-CoA ⇌ H+ + NADH + 3alpha,7alpha,12alpha-Trihydroxy-5beta-24-oxocholestanoyl-CoA in the cytosol. 3alpha,7alpha,12alpha,24-tetrahydroxy-5beta-cholestanoyl-CoA:NAD+ oxidoreductase (EC 1.1.1.35), encoded by NZ_CP032707_1_191874_189739 or NZ_CP032707_1_851666_853837. KEGG R04812; MetaNetX MNXR109136.
- NAD + (24R,25R)-3alpha,7alpha,12alpha,24-Tetrahydroxy-5beta-cholestan-26- oyl-CoA ⇌ H+ + NADH + 3alpha,7alpha,12alpha-Trihydroxy-5beta-24-oxocholestanoyl-CoA in the cytosol. 3alpha,7alpha,12alpha,24-tetrahydroxy-5beta-cholestanoyl-CoA:NAD+ oxidoreductase (EC 1.1.1.35), encoded by NZ_CP032707_1_191874_189739 or NZ_CP032707_1_851666_853837.
- NAD + (Hydroxymethylphenyl)succinyl-CoA ⇌ H+ + NADH + Benzoylsuccinyl-CoA in the cytosol. (3S)-3-Hydroxyacyl-CoA:NAD+ oxidoreductase (EC 1.1.1.35), encoded by NZ_CP032707_1_191874_189739 or NZ_CP032707_1_851666_853837. KEGG R05575; MetaNetX MNXR109693.
- H2O + cis-2-Methyl-5-isopropylhexa-2,5-dienoyl-CoA ⇌ 3-Hydroxy-2,6-dimethyl-5-methylene-heptanoyl-CoA in the cytosol. cis-2-Methyl-5-isopropylhexa-2,5-dienoyl-CoA hydro-lyase (EC 4.2.1.17), encoded by NZ_CP032707_1_191874_189739 or NZ_CP032707_1_851666_853837. KEGG R06411; MetaNetX MNXR110228.
- H2O + trans-2-Methyl-5-isopropylhexa-2,5-dienoyl-CoA ⇌ 3-Hydroxy-2,6-dimethyl-5-methylene-heptanoyl-CoA in the cytosol. trans-2-Methyl-5-isopropylhexa-2,5-dienoyl-CoA hydro-lyase (EC 4.2.1.17), encoded by NZ_CP032707_1_191874_189739 or NZ_CP032707_1_851666_853837. KEGG R06412; MetaNetX MNXR110229.
- H+ + NADH + 3-Oxoadipyl-CoA → NAD + (3S)-3-Hydroxyadipyl-CoA in the cytosol. (S)-3-hydroxyacyl-CoA:NAD+ oxidoreductase (EC 1.1.1.35), encoded by NZ_CP032707_1_191874_189739 or NZ_CP032707_1_851666_853837. KEGG R06941; MetaNetX MNXR100555.
- H2O + 5-Carboxy-2-pentenoyl-CoA ⇌ H+ + (3S)-3-Hydroxyadipyl-CoA in the cytosol. (3S)-3-hydroxyacyl-CoA hydro-lyase (EC 4.2.1.17), encoded by NZ_CP032707_1_191874_189739 or NZ_CP032707_1_851666_853837. MetaNetX MNXR110666.
- (S)-3-Hydroxyacyl-CoA ⇌ H2O + trans-2-Enoyl-CoA in the cytosol. (3S)-3-Hydroxyacyl-CoA hydro-lyase (EC 4.2.1.17), encoded by NZ_CP032707_1_191874_189739 or NZ_CP032707_1_851666_853837. KEGG R02685; MetaNetX MNXR107667.
- (R)-3-Hydroxyacyl-CoA ⇌ H2O + cis-2,3-Dehydroacyl-CoA in the cytosol. (3R)-3-Hydroxyacyl-CoA hydro-lyase (EC 4.2.1.17), encoded by NZ_CP032707_1_191874_189739 or NZ_CP032707_1_851666_853837. KEGG R03224; MetaNetX MNXR108030.
- 3-Hydroxy-OPC8-CoA ⇌ H2O + trans-2-Enoyl-OPC8-CoA in the cytosol. rxn07679 (EC 4.2.1.17), encoded by NZ_CP032707_1_191874_189739 or NZ_CP032707_1_851666_853837. KEGG R07889; MetaNetX MNXR111472.
- 3-Hydroxy-OPC6-CoA ⇌ H2O + trans-2-Enoyl-OPC6-CoA in the cytosol. rxn07683 (EC 4.2.1.17), encoded by NZ_CP032707_1_191874_189739 or NZ_CP032707_1_851666_853837. KEGG R07893; MetaNetX MNXR111476.
- 3-Hydroxy-OPC4-CoA ⇌ H2O + trans-2-Enoyl-OPC4-CoA in the cytosol. rxn07687 (EC 4.2.1.17), encoded by NZ_CP032707_1_191874_189739 or NZ_CP032707_1_851666_853837. KEGG R07897; MetaNetX MNXR111480.
- H2O + (2E)-5-Methylhexa-2,4-dienoyl-CoA ⇌ 3-Hydroxy-5-methylhex-4-enoyl-CoA in the cytosol. 3-hydroxy-5-methylhex-4-enoyl-CoA hydro-lyase (EC 4.2.1.17), encoded by NZ_CP032707_1_191874_189739 or NZ_CP032707_1_851666_853837. KEGG R08093; MetaNetX MNXR111672.
- NAD + 3-Hydroxy-5-methylhex-4-enoyl-CoA ⇌ H+ + NADH + 5-Methyl-3-oxo-4-hexenoyl-CoA in the cytosol. 3-hydroxy-5-methylhex-4-enoyl-CoA:NAD+ oxidoreductase (EC 1.1.1.35), encoded by NZ_CP032707_1_191874_189739 or NZ_CP032707_1_851666_853837. KEGG R08094; MetaNetX MNXR111673.
- (S)-3-Hydroxyoctadecanoyl-CoA ⇌ H2O + (2E)-Octadecenoyl-CoA in the cytosol. 3-hydroxyacyl-CoA dehydratase (3-hydroxyoctadecanoyl-CoA) (EC 4.2.1.17), encoded by NZ_CP032707_1_191874_189739 or NZ_CP032707_1_851666_853837.
- NAD + (S)-3-Hydroxyoctadecanoyl-CoA → H+ + NADH + 3-Oxostearoyl-CoA in the cytosol. 3-hydroxyacyl-CoA dehydrogenase (3-oxooctadecanoyl-CoA) (EC 1.1.1.35), encoded by NZ_CP032707_1_191874_189739 or NZ_CP032707_1_851666_853837.
- CoA + 3-Oxostearoyl-CoA → H+ + Acetyl-CoA + Palmitoyl-CoA in the cytosol. 3-ketoacyl-CoA thiolase (EC 2.3.1.9, 2.3.1.16), encoded by NZ_CP032707_1_1318063_1319265 or NZ_CP032707_1_649730_648540.
- H2O + H+ + Methacrylyl-CoA ⇌ 3-Hydroxyisobutyryl-CoA in the cytosol. Enoyl-CoA hydratase (EC 4.2.1.17), encoded by NZ_CP032707_1_191874_189739 or NZ_CP032707_1_851666_853837.
- NAD + (2R)-3-hydroxy-2-methylpropanoate ⇌ H+ + NADH + (2S)-2-methyl-3-oxopropanoate in the cytosol. 3-Hydroxy-2-methylpropanoate:NAD+ oxidoreductase (EC 1.1.1.35), encoded by NZ_CP032707_1_191874_189739 or NZ_CP032707_1_851666_853837 or NZ_CP032707_1_2807763_2806885.

Genes: NZ_CP032707_1_1318063_1319265, NZ_CP032707_1_649730_648540, NZ_CP032707_1_191874_189739, NZ_CP032707_1_851666_853837, NZ_CP032707_1_2807763_2806885